Cardiolipin Biosynthesis CL(16:0/18:1(9Z)/22:5(7Z,10Z,13Z,16Z,19Z)/18:1(11Z)) (SMP0077450, PW078466)

Organism: Bos taurus
Category: Metabolic

Description
Cardiolipin (CL) is an important component of the inner mitochondrial membrane where it constitutes about 20% of the total lipid composition. It is essential for the optimal function of numerous enzymes that are involved in mitochondrial energy metabolism. (Wikipedia) Cardiolipin biosynthesis occurs mainly in the mitochondria, but there also exists an alternative synthesis route for CDP-diacylglycerol that takes place in the endoplasmic reticulum. This second route may supplement this pathway. All membrane-localized enzymes are coloured dark green in the image. First, dihydroxyacetone phosphate (or glycerone phosphate) from glycolysis is used by the cytosolic enzyme glycerol-3-phosphate dehydrogenase [NAD(+)] to synthesize sn-glycerol 3-phosphate. Second, the mitochondrial outer membrane enzyme glycerol-3-phosphate acyltransferase esterifies an acyl-group to the sn-1 position of sn-glycerol 3-phosphate to form 1-acyl-sn-glycerol 3-phosphate (lysophosphatidic acid or LPA). Third, the enzyme 1-acyl-sn-glycerol-3-phosphate acyltransferase converts LPA into phosphatidic acid (PA or 1,2-diacyl-sn-glycerol 3-phosphate) by esterifying an acyl-group to the sn-2 position of the glycerol backbone. PA is then transferred to the inner mitochondrial membrane to continue cardiolipin synthesis. Fourth, magnesium-dependent phosphatidate cytidylyltransferase catalyzes the conversion of PA into CDP-diacylglycerol. Fifth, CDP-diacylglycerol--glycerol-3-phosphate 3-phosphatidyltransferase synthesizes phosphatidylglycerophosphate (PGP). Sixth, phosphatidylglycerophosphatase and protein-tyrosine phosphatase dephosphorylates PGP to form phosphatidylglycerol (PG). Last, cardiolipin synthase catalyzes the synthesis of cardiolipin by transferring a phosphatidyl group from a second CDP-diacylglycerol to PG. It requires a divalent metal cation cofactor.

Reactions and transport
1. NADH + Dihydroxyacetone phosphate + Hydrogen Ion => NAD + Glycerol 3-phosphate; enzyme: Glycerol-3-phosphate dehydrogenase [NAD(+)], cytoplasmic (GPD1)
2. Palmityl-CoA + Glycerol 3-phosphate => Coenzyme A + LPA(16:0/0:0); enzyme: Dihydroxyacetone phosphate acyltransferase (GNPAT)
3. Oleoyl-CoA + LPA(16:0/0:0) => Coenzyme A + PA(16:0/18:1(9Z)); enzyme: 1-acyl-sn-glycerol-3-phosphate acyltransferase delta (AGPAT4)
4. Transport: PA(16:0/18:1(9Z)) [Mitochondrial Outer Membrane] => PA(16:0/18:1(9Z)) [Mitochondrial Inner Membrane]
5. PA(16:0/18:1(9Z)) + Cytidine triphosphate => CDP-DG(16:0/18:1(9Z)) + Pyrophosphate; enzyme: Phosphatidate cytidylyltransferase 2 (CDS2); EC 2.7.7.41
6. CDP-DG(16:0/18:1(9Z)) + Glycerol 3-phosphate => Cytidine monophosphate + PGP(16:0/18:1(9Z)); enzyme: CDP-diacylglycerol--glycerol-3-phosphate 3-phosphatidyltransferase, mitochondrial (PGS1); EC 2.7.8.5
7. Water + PGP(16:0/18:1(9Z)) => PG(16:0/18:1(9Z)) + Phosphate; enzyme: Protein tyrosine phosphatase, mitochondrial 1 (PTPMT1)
8. CDP-DG(22:5(7Z,10Z,13Z,16Z,19Z)/18:1(11Z)) + PG(16:0/18:1(9Z)) => Cytidine monophosphate + CL(16:0/18:1(9Z)/22:5(7Z,10Z,13Z,16Z,19Z)/18:1(11Z)); enzyme: CRLS1 protein (CRLS1)

Linked pathways
Glycolysis via Dihydroxyacetone phosphate

Proteins
Glycerol-3-phosphate dehydrogenase [NAD(+)], cytoplasmic (GPD1, Q5EA88); Phosphatidate cytidylyltransferase 2 (CDS2, A0JNC1); Dihydroxyacetone phosphate acyltransferase (GNPAT, A4IF87); CDP-diacylglycerol--glycerol-3-phosphate 3-phosphatidyltransferase, mitochondrial (PGS1, Q2KJ28); CRLS1 protein (CRLS1, A5PJS7); Protein tyrosine phosphatase, mitochondrial 1 (PTPMT1, Q2NKZ7); 1-acyl-sn-glycerol-3-phosphate acyltransferase delta (AGPAT4, Q5E9R2)

Metabolites
CDP-DG(16:0/18:1(9Z)); CDP-DG(22:5(7Z,10Z,13Z,16Z,19Z)/18:1(11Z)); CL(16:0/18:1(9Z)/22:5(7Z,10Z,13Z,16Z,19Z)/18:1(11Z)); Coenzyme A; Cytidine monophosphate; Cytidine triphosphate; Dihydroxyacetone phosphate; Glycerol 3-phosphate; Hydrogen Ion; LPA(16:0/0:0); NAD; NADH; Oleoyl-CoA; PA(16:0/18:1(9Z)); PG(16:0/18:1(9Z)); PGP(16:0/18:1(9Z)); Palmityl-CoA; Phosphate; Pyrophosphate; Water